One subsystem of 32019.101 (emmamglass/PATHGENN), a genome-scale metabolic model of Campylobacter fetus subsp. fetus: 59 reactions and 61 genes.
The model file names no subsystems; reactions are grouped by the subsystem or pathway that their identifiers have in BiGG, VMH, KEGG or MetaCyc, so a group may be only a fragment of its pathway.
Identifiers like cff:CFF8240_0299 are KEGG genes, often of other species, which seem to stand in for this genome's matching genes.

1. Glutamine Ribosylpyrophosphate 5-Phosphate Amidotransferase, EC 2.4.2.14
   PRPP + H2O + L-Glutamine => 5-Phosphoribosylamine + PPi + L-Glutamate + H+  (cytosol)
   Genes: cff:CFF8240_0299

2. Phosphoribosylglycinamide Synthetase, EC 6.3.4.13
   ATP + Glycine + 5-Phosphoribosylamine => ADP + Phosphate + H+ + GAR  (cytosol)
   Genes: cff:CFF8240_1261

3. Phosphoribosylglycinamide Formyltransferase, EC 2.1.2.2
   10-Formyltetrahydrofolate + GAR <=> H+ + Tetrahydrofolate + N-Formyl-GAR  (cytosol)
   Genes: cff:CFF8240_1687 or pmc:P9515_10891

4. 10-Formyltetrahydrofolate:5'-phosphoribosyl-5-amino-4-, EC 2.1.2.3
   10-Formyltetrahydrofolate + AICAR <=> FAICAR + Tetrahydrofolate  (cytosol)
   Genes: cft:CFF04554_0553

5. IMP 1,2-hydrolase (decyclizing), EC 2.1.2.3, 3.5.4.10
   FAICAR => H2O + IMP  (cytosol)
   Genes: cft:CFF04554_0553

6. 5'-AMP nucleotidase, EC 3.1.3.5, 3.1.3.99
   IMP + H2O <=> Inosine + Phosphate  (cytosol)
   Genes: cff:CFF8240_0325 or mdv:C5Q96_06450 or cff:CFF8240_1753

7. IMP dehydrogenase, EC 1.1.1.205
   H2O + NAD + IMP <=> NADH + H+ + XMP  (cytosol)
   Genes: cff:CFF8240_0612 or fcn:FN3523_0610

8. Xanthosine 5'-Phosphate Phosphohydrolase, EC 3.1.3.5
   XMP + H2O => Xanthosine + Phosphate  (cytosol)
   Genes: cff:CFF8240_0325 or mdv:C5Q96_06450 or cff:CFF8240_1753

9. Gmp Synthetase, EC 6.3.4.1, 6.3.5.2
   ATP + NH3 + XMP => PPi + AMP + 3 H+ + GMP  (cytosol)
   Genes: cfv:CFVI03293_1315

10. 5'-AMP nucleotidase, EC 3.1.3.5
   GMP + H2O <=> Guanosine + Phosphate  (cytosol)
   Genes: cff:CFF8240_0325 or mdv:C5Q96_06450 or cff:CFF8240_1753

11. Guanylate Kinase, EC 2.7.4.8
   ATP + H+ + GMP <=> ADP + GDP  (cytosol)
   Genes: cff:CFF8240_1436 or btg:BTB_502p06140

12. GMP synthase, EC 6.3.5.2
   H2O + ATP + L-Glutamine + XMP => PPi + AMP + L-Glutamate + 3 H+ + GMP  (cytosol)
   Genes: cfv:CFVI03293_1315

13. ADENYLOSUCCINATE-SYNTHASE-RXN, EC 6.3.4.4
   GTP + L-Aspartate + IMP => Phosphate + GDP + 2 H+ + Adenylosuccinate  (cytosol)
   Genes: cff:CFF8240_0370

14. 6-N-(1,2-dicarboxyethyl)AMP AMP-lyase, EC 4.3.2.2
   Adenylosuccinate <=> AMP + Fumarate  (cytosol)
   Genes: cff:CFF8240_1819

15. 6-N-(1,2-Dicarboxyethyl)Amp Amp-Lyase, EC 4.3.2.2
   SAICAR <=> Fumarate + AICAR  (cytosol)
   Genes: cff:CFF8240_1819

16. Phosphoribosylformylglycinamidine Synthase, EC 6.3.5.3
   H2O + ATP + L-Glutamine + N-Formyl-GAR => 5'-Phosphoribosylformylglycinamidine + ADP + Phosphate + L-Glutamate + H+  (cytosol)
   Genes: hco:LOKO_01542 or tnr:Thena_1233 or cby:CLM_2887

17. Phosphoribosylformylglycinamidine Cyclo-Ligase, EC 6.3.3.1
   ATP + 5'-Phosphoribosylformylglycinamidine <=> AIR + ADP + Phosphate + H+  (cytosol)
   Genes: cft:CFF04554_1769

18. 5-carboxyamino-1-(5-phospho-D-ribosyl)imidazole carboxymutase, EC 5.4.99.18
   5'-Phosphoribosyl-4-carboxy-5-aminoimidazole => 5-phosphoribosyl-5-carboxyaminoimidazole + H+  (cytosol)
   Genes: cff:CFF8240_1049

19. 5'-Nucleotidase, EC 3.1.3.5
   H2O + AMP => Adenosine + Phosphate  (cytosol)
   Genes: cff:CFF8240_0325 or mdv:C5Q96_06450 or cff:CFF8240_1753

20. Adenylate Cyclase, Nucleus, EC 4.6.1.1
   ATP => cAMP + PPi + H+  (cytosol)
   Genes: ter:Tery_3412 or rhl:LPU83_pLPU83d0820 or oni:Osc7112_3417 or sulr:B649_05835 or oxy:HCG48_24790 or len:LEP3755_10520 or cle:Clole_1117

21. Adenosine 3',5'-Phosphate 5'-Nucleotidohydrolase, Nucleus, EC 3.1.4.17, 3.1.4.53
   H2O + cAMP => AMP + H+  (cytosol)
   Genes: nga:Ngar_c25140

22. Guanylate Cyclase, Nucleus, EC 4.6.1.1, 4.6.1.2
   GTP => cGMP + PPi + H+  (cytosol)
   Genes: ter:Tery_3412 or rhl:LPU83_pLPU83d0820 or oni:Osc7112_3417 or sulr:B649_05835 or oxy:HCG48_24790 or len:LEP3755_10520 or cle:Clole_1117

23. APS:ATP adenylyltransferase, EC 2.7.7.53
   APS + ATP => Sulfate + AppppA + H+  (cytosol)
   Genes: marm:YQ22_15820 or cff:CFF8240_0641

24. ADP:ATP adenylyltransferase, EC 2.7.7.53
   ATP + ADP => Phosphate + H+ + AppppA  (cytosol)
   Genes: marm:YQ22_15820 or cff:CFF8240_0641

25. 3.6.4.9-RXN, EC 3.6.1.15, 3.6.1.3, 3.6.1.5
   H2O + ATP => ADP + Phosphate + H+  (cytosol)
   Genes: cff:CFF8240_1420 or cfv:CFVI03293_0418 or rub:GBA63_18945 or dde:Dde_0495

26. 2'-Deoxyguanosine 5'-diphosphate:oxidized-thioredoxin, EC 1.17.4.1
   GDP + trdrd <=> dGDP + H2O + trdox  (cytosol)
   Genes: cff:CFF8240_0029 or fma:FMG_1316 or cff:CFF8240_1820

27. Dgmp Phosphotransferase, EC 2.7.4.12, 2.7.4.8
   ATP + H+ + dGMP <=> ADP + dGDP  (cytosol)
   Genes: cff:CFF8240_1436 or btg:BTB_502p06140

28. Dgdp Phosphotransferase, EC 2.7.4.6
   ATP + dGDP <=> dGTP + ADP  (cytosol)
   Genes: cff:CFF8240_0233

29. 2'-Deoxyguanosine 5'-triphosphate diphosphohydrolase, EC 3.6.1.-, 3.6.1.19
   H2O + dGTP => PPi + 2 H+ + dGMP  (cytosol)
   Genes: cft:CFF04554_0274

30. 2'-Deoxyguanosine 5'-monophosphate phosphohydrolase, EC 3.1.3.5
   dGMP + H2O => Deoxyguanosine + Phosphate  (cytosol)
   Genes: cff:CFF8240_0325 or fsa:C5Q98_00870 or mdv:C5Q96_06450 or cff:CFF8240_1753

31. dATP:pyruvate O2-phosphotransferase, EC 2.7.1.40
   Phosphoenolpyruvate + H+ + dGDP <=> Pyruvate + dGTP  (cytosol)
   Genes: cff:CFF8240_0630

32. GTP:pyruvate 2-O-phosphotransferase, EC 2.7.1.40
   GDP + Phosphoenolpyruvate + H+ <=> Pyruvate + GTP  (cytosol)
   Genes: cff:CFF8240_0630

33. dATP:pyruvate 2-O-phosphotransferase, EC 2.7.1.40
   Phosphoenolpyruvate + H+ + dADP <=> Pyruvate + dATP  (cytosol)
   Genes: cff:CFF8240_0630

34. Dadp Phosphotransferase, EC 2.7.4.6
   ATP + dADP <=> dATP + ADP  (cytosol)
   Genes: cff:CFF8240_0233

35. 2'-Deoxyadenosine 5'-diphosphate:oxidized-thioredoxin, EC 1.17.4.1
   ADP + trdrd <=> dADP + H2O + trdox  (cytosol)
   Genes: cff:CFF8240_0029 or fma:FMG_1316 or cff:CFF8240_1820

36. Atp:Damp Phosphotransferase, EC 2.7.4.11, 2.7.4.3
   ATP + H+ + dAMP <=> ADP + dADP  (cytosol)
   Genes: cff:CFF8240_1197

37. ATP Pyrophosphatase, EC 3.6.1.8
   H2O + ATP => PPi + AMP + 2 H+  (cytosol)
   Genes: nah:F5544_28270

38. Gtp Diphosphokinase, EC 2.7.6.5
   ATP + GTP <=> Guanosine 5'-triphosphate,3'-diphosphate + AMP + 2 H+  (cytosol)
   Genes: cfv:CFVI03293_1209

39. Guanosine-5'-Triphosphate,3'-Diphosphate Pyrophosphatase, EC 3.6.1.11, 3.6.1.40
   H2O + Guanosine 5'-triphosphate,3'-diphosphate => Phosphate + H+ + Guanosine 3',5'-bis(diphosphate)  (cytosol)
   Genes: cff:CFF8240_0245 or cff:CFF8240_1016 or tav:G4V39_10830

40. Guanosine-3',5'-bis(diphosphate) 3'-pyrophosphohydrolase, EC 3.1.7.2
   Guanosine 3',5'-bis(diphosphate) + H2O => PPi + GDP  (cytosol)
   Genes: cfv:CFVI03293_1209

41. Adenylokinase, EC 2.7.4.3
   ATP + AMP + H+ <=> 2 ADP  (cytosol)
   Genes: cff:CFF8240_1197

42. Sulfate Adenylyltransferase, EC 2.7.7.4
   PPi + APS => ATP + Sulfate  (cytosol)
   Genes: ccoi:YSU_00810 or taz:TREAZ_1731 or cft:CFF04554_0406 or fpla:A4U99_03100 or brk:CWS35_01960 or clb:Clo1100_1949 or pmob:HG718_01310 or gxl:H845_1736 or ant:Arnit_3091

43. Adenylylsulfate Kinase, EC 2.7.1.25
   ATP + APS <=> ADP + 3-phosphoadenylylsulfate + H+  (cytosol)
   Genes: taz:TREAZ_1731 or fpla:A4U99_03100 or brk:CWS35_01960 or clb:Clo1100_1949 or pmob:HG718_01310 or gxl:H845_1736

44. ADENPRIBOSYLTRAN-RXN, EC 2.4.2.7, 2.4.2.8
   PRPP + Adenine => PPi + AMP + H+  (cytosol)
   Genes: cff:CFF8240_1169 or syf:Synpcc7942_2454

45. Diphosphate 5-Phospho-Alpha-D-Ribosyltransferase, EC 2.4.2.22, 2.4.2.7, 2.4.2.8
   PRPP + Guanine => PPi + H+ + GMP  (cytosol)
   Genes: cff:CFF8240_1169 or syf:Synpcc7942_2454 or cff:CFF8240_0582

46. 1-(5'-Phosphoribosyl)-5-Amino-4-Imidazolecarboxamide:Pyrophosphate Phosphoribosyltransferase, EC 2.4.2.7
   5-Amino-4-imidazolecarboxyamide + PRPP => AICAR + PPi + H+  (cytosol)
   Genes: cff:CFF8240_1169 or syf:Synpcc7942_2454

47. Adp-Ribose Pyrophosphatase, EC 3.6.1.-, 3.6.1.13, 3.6.1.21
   ADPribose + H2O => AMP + 2 H+ + ribose-5-phosphate  (cytosol)
   Genes: azt:TSH58p_04360

48. ATP:IDP phosphotransferase, EC 2.7.4.6
   IDP + ATP <=> ITP + ADP  (cytosol)
   Genes: cff:CFF8240_0233

49. Inosine 5'-triphosphate pyrophosphohydrolase, EC 3.6.1.-, 3.6.1.19, 3.6.1.8
   H2O + ITP => PPi + 2 H+ + IMP  (cytosol)
   Genes: cft:CFF04554_0274

50. ATP:ADP phosphatransferase
   =>
   Genes: cff:CFF8240_0233 Closed in the default model.

51. Gdp Phosphotransferase, EC 2.7.4.6
   ATP + GDP <=> ADP + GTP  (cytosol)
   Genes: cff:CFF8240_0233

52. Atp:Didp Phosphotransferase, EC 2.7.4.6
   dIDP + ATP <=> dITP + ADP  (cytosol)
   Genes: cff:CFF8240_0233

53. 2'-Deoxyinosine-5'-triphosphate pyrophosphohydrolase, EC 3.6.1.-, 3.6.1.19
   H2O + dITP => dIMP + PPi + 2 H+  (cytosol)
   Genes: cft:CFF04554_0274

54. Xmp:Pyrophosphate Phosphoribosyltransferase, EC 2.4.2.22, 2.4.2.8
   XAN + PRPP => PPi + H+ + XMP  (cytosol)
   Genes: cff:CFF8240_0582

55. XTP pyrophosphohydrolase, EC 3.6.1.-, 3.6.1.19, 3.6.1.66
   XTP + H2O => PPi + 2 H+ + XMP  (cytosol)
   Genes: cft:CFF04554_0274

56. GTP diphosphohydrolase (diphosphate-forming), EC 3.6.1.19, 3.6.1.8
   H2O + GTP => PPi + 2 H+ + GMP  (cytosol)
   Genes: cft:CFF04554_0274

57. Phosphoribosylaminoimidazole-Succinocarboxamide Synthetase, EC 6.3.2.6
   ATP + L-Aspartate + 5'-Phosphoribosyl-4-carboxy-5-aminoimidazole => ADP + Phosphate + 2 H+ + SAICAR  (cytosol)
   Genes: cff:CFF8240_0945

58. 2'-Deoxyadenosine 5'-monophosphate phosphohydrolase, EC 3.1.3.5
   dAMP + H2O => Deoxyadenosine + Phosphate  (cytosol)
   Genes: cff:CFF8240_0325 or fsa:C5Q98_00870 or mdv:C5Q96_06450 or cff:CFF8240_1753

59. ATP:deoxyadenosine 5'-phosphotransferase, EC 2.7.1.76
   ATP + Deoxyadenosine <=> ADP + H+ + dAMP  (cytosol)

Genes: cff:CFF8240_0299, cff:CFF8240_1049, cff:CFF8240_0325, mdv:C5Q96_06450, cff:CFF8240_1753, fsa:C5Q98_00870, ter:Tery_3412, rhl:LPU83_pLPU83d0820, oni:Osc7112_3417, sulr:B649_05835, oxy:HCG48_24790, len:LEP3755_10520, cle:Clole_1117, marm:YQ22_15820, cff:CFF8240_0641, cff:CFF8240_1420, cfv:CFVI03293_0418, rub:GBA63_18945, dde:Dde_0495, cff:CFF8240_0029, fma:FMG_1316, cff:CFF8240_1820, cff:CFF8240_1819, nah:F5544_28270, cff:CFF8240_1687, pmc:P9515_10891, hco:LOKO_01542, tnr:Thena_1233, cby:CLM_2887, cfv:CFVI03293_1209, nga:Ngar_c25140, cff:CFF8240_0612, fcn:FN3523_0610, cff:CFF8240_1197, cff:CFF8240_0245, cff:CFF8240_1016, tav:G4V39_10830, ccoi:YSU_00810, taz:TREAZ_1731, cft:CFF04554_0406, fpla:A4U99_03100, brk:CWS35_01960, clb:Clo1100_1949, pmob:HG718_01310, gxl:H845_1736, ant:Arnit_3091, cff:CFF8240_1436, btg:BTB_502p06140, cff:CFF8240_1169, syf:Synpcc7942_2454, cff:CFF8240_0582, cff:CFF8240_0370, cfv:CFVI03293_1315, azt:TSH58p_04360, cff:CFF8240_0233, cft:CFF04554_1769, cff:CFF8240_1261, cft:CFF04554_0553, cft:CFF04554_0274, cff:CFF8240_0630, cff:CFF8240_0945

Subsystem: Purine metabolism